One subsystem of AGORA2 Escherichia coli 2875000, a genome-scale metabolic model of Escherichia coli 2875000, version 2.01: 4 reactions and 6 genes.

- Adenine + 5-Phospho-alpha-D-ribose 1-diphosphate → AMP + Diphosphate in the cytosol. Adenine Phosphoribosyltransferase (EC 2.4.2.7, 2.4.2.8), encoded by WP_000127356.1 or EC2875000_RS20220.
- Guanine + 5-Phospho-alpha-D-ribose 1-diphosphate → GMP + Diphosphate in the cytosol. Guanine Phosphoribosyltransferase (EC 2.4.2.22, 2.4.2.7, 2.4.2.8), encoded by EC2875000_RS21840 or EC2875000_RS21200.
- Hypoxanthine + 5-Phospho-alpha-D-ribose 1-diphosphate → IMP + Diphosphate in the cytosol. Hypoxanthine Phosphoribosyltransferase (Hypoxanthine) (EC 2.4.2.8), encoded by EC2875000_RS21840.
- 5-Phospho-alpha-D-ribose 1-diphosphate + uracil → Diphosphate + UMP in the cytosol. uracil phosphoribosyltransferase (EC 2.4.2.9), encoded by (EC2875000_RS10170 or WP_001295473.1) and unknown gene.

Genes: WP_000127356.1, EC2875000_RS20220, EC2875000_RS21840, EC2875000_RS21200, EC2875000_RS10170, WP_001295473.1

Subsystem: Nucleotide salvage pathway